One subsystem of acAcidi (celawson87/reverseEcology), a genome-scale metabolic model of an organism or community that the file does not name: 6 reactions and 13 genes.
The model file names no subsystems; reactions are grouped by the subsystem or pathway that their identifiers have in BiGG, VMH, KEGG or MetaCyc, so a group may be only a fragment of its pathway.

1. Undecaprenyl-diphosphate phosphohydrolase, EC 3.6.1.27
   H2O + Bactoprenyl diphosphate => Phosphate + H+ + Undecaprenylphosphate  (cytosol)
   Genes: acAcidi_CDS_3333

2. UDPMurAc(oyl-L-Ala-D-gamma-Glu-L-Lys-D-Ala-D-Ala):undecaprenyl-, EC 2.7.8.13
   Undecaprenylphosphate + UDP-N-acetylmuramoyl-L-alanyl-D-glutamyl-6-carboxy-L-lysyl-D-alanyl- D-alanine <=> UMP + Undecaprenyl-diphospho-N-acetylmuramoyl-L-alanyl-D-glutamyl-meso-2-6-diaminopimeloyl-D-alanyl-D-alanine  (cytosol)
   Genes: acAcidi_CDS_4808 or acAcidi_CDS_5050 or acAcidi_CDS_2961 or acAcidi_CDS_4773 or acAcidi_CDS_4480 or acAcidi_CDS_5468 or acAcidi_CDS_2142

3. UDPMurAc(oyl-L-Ala-D-gamma-Glu-L-Lys-D-Ala-D-Ala):undecaprenyl-, EC 2.7.8.13
   Undecaprenylphosphate + UDPMurAc(oyl-L-Ala-D-gamma-Glu-L-Lys-D-Ala-D-Ala) <=> UMP + MurAc(oyl-L-Ala-D-gamma-Glu-L-Lys-D-Ala-D-Ala)-diphospho- undecaprenol  (cytosol)
   Genes: acAcidi_CDS_4808 or acAcidi_CDS_5050 or acAcidi_CDS_2961 or acAcidi_CDS_4773 or acAcidi_CDS_4480 or acAcidi_CDS_5468 or acAcidi_CDS_2142

4. UDP-N-acetylglucosamine-N-acetylmuramyl-(pentapeptide)pyrophosphoryl-undecaprenol N-acetylglucosamine transferase, EC 2.4.1.227
   UDP-N-acetylglucosamine + MurAc(oyl-L-Ala-D-gamma-Glu-L-Lys-D-Ala-D-Ala)-diphospho- undecaprenol <=> UDP + Undecaprenyl-diphospho-N-acetylmuramoyl-(N-acetylglucosamine)-L-alanyl-gamma-D-glutamyl-L-lysyl-D-alanyl-D-alanine  (cytosol)
   Genes: acAcidi_CDS_4770 or acAcidi_CDS_4477 or acAcidi_CDS_2964 or acAcidi_CDS_5471

5. Undecaprenyl-diphospho-N-acetylmuramoyl-(N-acetylglucosamine)-, EC 6.3.5.-
   ATP + NH3 + Undecaprenyl-diphospho-N-acetylmuramoyl-(N-acetylglucosamine)-L-alanyl-gamma-D-glutamyl-L-lysyl-D-alanyl-D-alanine => ADP + Phosphate + H+ + Undecaprenyl-diphospho-N-acetylmuramoyl-(N-acetylglucosamine)-L-alanyl-D-isoglutaminyl-L-lysyl-D-alanyl-D-alanine  (cytosol)
   Genes: acAcidi_CDS_3307

6. UDP-N-acetylglucosamine-N-acetylmuramyl-(pentapeptide)pyrophosphoryl-undecaprenol N-acetylglucosamine transferase, EC 2.4.1.227
   UDP-N-acetylglucosamine + Undecaprenyl-diphospho-N-acetylmuramoyl-L-alanyl-D-glutamyl-meso-2-6-diaminopimeloyl-D-alanyl-D-alanine <=> UDP + Undecaprenyl-diphospho-N-acetylmuramoyl--N-acetylglucosamine-L-ala-D-glu-meso-2-6-diaminopimeloyl-D-ala-D-ala  (cytosol)
   Genes: acAcidi_CDS_4770 or acAcidi_CDS_4477 or acAcidi_CDS_2964 or acAcidi_CDS_5471

Subsystem: Peptidoglycan biosynthesis